One subsystem of 483.11 (emmamglass/ProbioticsAndWomensHealth), a genome-scale metabolic model of Neisseria cinerea: 7 reactions and 1 gene.
The model file names no subsystems; reactions are grouped by the subsystem or pathway that their identifiers have in BiGG, VMH, KEGG or MetaCyc, so a group may be only a fragment of its pathway.
Gene identifiers with a prefix, such as dex:HWD60_13890, appear to be sequence matches in KEGG and can belong to other species.

1. Enoyl-Coa Hydratase (C8:0), EC 4.2.1.17, 4.2.1.74
   (S)-Hydroxyoctanoyl-CoA <=> (2E)-Octenoyl-CoA + H2O  (cytosol)
   Genes: dex:HWD60_13890

2. Enoyl-Coa Hydratase (C6:0), EC 4.2.1.-, 4.2.1.17, 4.2.1.74
   (S)-Hydroxyhexanoyl-CoA <=> H2O + (2E)-Hexenoyl-CoA  (cytosol)
   Genes: dex:HWD60_13890

3. Enoyl-Coa Hydratase (C14:0), EC 4.2.1.17, 4.2.1.74
   (S)-3-Hydroxytetradecanoyl-CoA <=> (2E)-Tetradecenoyl-CoA + H2O  (cytosol)
   Genes: dex:HWD60_13890

4. Enoyl-Coa Hydratase (C12:0), EC 4.2.1.17, 4.2.1.74
   (S)-3-Hydroxydodecanoyl-CoA <=> (2E)-Dodecenoyl-CoA + H2O  (cytosol)
   Genes: dex:HWD60_13890

5. Enoyl-Coa Hydratase (C10:0), EC 4.2.1.17, 4.2.1.74
   (S)-Hydroxydecanoyl-CoA <=> (2E)-Decenoyl-CoA + H2O  (cytosol)
   Genes: dex:HWD60_13890

6. (3S)-3-Hydroxyacyl-CoA hydro-lyase, EC 4.2.1.-, 4.2.1.134, 4.2.1.17
   (S)-3-Hydroxyacyl-CoA <=> trans-2-Enoyl-CoA + H2O  (cytosol)
   Genes: dex:HWD60_13890

7. Enoyl-Coa Hydratase (C16:0), EC 4.2.1.17, 4.2.1.74
   (S)-3-Hydroxyhexadecanoyl-CoA <=> (2E)-Hexadecenoyl-CoA + H2O  (cytosol)
   Genes: dex:HWD60_13890

Subsystem: Fatty acid elongation